One subsystem of SRR9275443.asm1 (Gibbons-Lab/2021_microbiome_course_data), a genome-scale metabolic model of an organism or community that the file does not name: 15 reactions and 9 genes.
The model file names no subsystems; reactions are grouped by the subsystem or pathway that their identifiers have in BiGG, VMH, KEGG or MetaCyc, so a group may be only a fragment of its pathway.

1. ACTD_1
   Diacetyl + NADH + H+ => R Acetoin + NAD+  (cytosol)
   Genes: k141_35_1

2. R R  butanediol dehydrogenase, EC 1.1.1.4
   R R 2 3 Butanediol + NAD+ <=> R Acetoin + H+ + NADH  (cytosol)
   Genes: k141_56_158
   MetaNetX MNXR96327

3. Alcohol dehydrogenase (butanol) NADP depnedent, EC 1.1.1.-, 1.1.1.1, 1.1.1.188, 1.1.1.2, 1.1.1.21
   Butanol + NADP+ => Butanal + H+ + NADPH  (cytosol)
   Genes: k141_56_154
   KEGG R03545; MetaNetX MNXR95729

4. Butanol synthase, EC 1.1.1.-
   Butanal + H+ + NADH <=> 1-Butanol + NAD+  (cytosol)
   Genes: k141_56_154
   Rhea 33199, 33200; KEGG R03544; MetaNetX MNXR95728

5. Butanol synthase (NADPH), EC 1.1.1.-, 1.1.1.1, 1.1.1.188, 1.1.1.2, 1.1.1.21
   Butanal + H+ + NADPH => 1-Butanol + NADP+  (cytosol)
   Genes: k141_56_154 or k141_56_63
   KEGG R03545; MetaNetX MNXR95729

6. 3-HYDROXYBUTYRATE-DEHYDROGENASE-RXN, EC 1.1.1.30
   (R)-3-Hydroxybutanoate + NAD+ <=> Acetoacetate + H+ + NADH  (cytosol)
   Genes: k141_20_33
   Rhea 20521, 20522; KEGG R01361; MetaNetX MNXR96232

7. BNOCA
   Butanoyl-CoA + H+ + NADPH => Butanal + CoA + NADP+  (cytosol)
   Genes: k141_56_154

8. Butyryl-coA reductase (NADH), EC 1.2.1.10, 1.2.1.57, 1.2.1.87
   Butanoyl-CoA + H+ + NADH => Butanal + CoA + NAD+  (cytosol)
   Genes: k141_56_154
   Rhea 22968, 22969; KEGG R01172; MetaNetX MNXR96320

9. Butyrate kinase, EC 2.7.2.7
   ATP + Butyrate (n-C4:0) <=> ADP + Butanoyl phosphate  (cytosol)
   MetaNetX MNXR96349

10. Phosphate butyryltransferase, EC 2.3.1.19
   Butanoyl-CoA + Phosphate <=> Butanoyl phosphate + CoA  (cytosol)
   Genes: k141_19_14
   Rhea 20892, 20893; KEGG R01174; MetaNetX MNXR102390

11. 3-Hydroxybutanoyl-CoA:NADP+ oxidoreductase, EC 1.1.1.157, 1.1.1.35
   Acetoacetyl-CoA + H+ + NADPH <=> (S)-3-Hydroxybutanoyl-CoA + NADP+  (cytosol)
   Genes: k141_33_91
   Rhea 16197, 16198; KEGG R01976; MetaNetX MNXR100565

12. HCO3 equilibration reaction, EC 4.2.1.1
   CO2 + H2O <=> H+ + Bicarbonate  (cytosol)
   Genes: k141_36_13 (can also be spontaneous)
   Rhea 10748, 10749; KEGG R00132, R10092; MetaNetX MNXR100482

13. HMGL_2
   Hydroxymethylglutaryl CoA => Acetoacetate + Acetyl-CoA  (cytosol)
   Genes: k141_33_91

14. AAAN
   Acetaldehyde + Acetyl-CoA + H+ + NADH <=> S-acetoin + CoA + NAD+  (cytosol)
   Genes: k141_19_116

15. SAOR
   Diacetyl + NADH + H+ => S-acetoin + NAD+  (cytosol)
   Genes: k141_35_1

Genes: k141_19_116, k141_35_1, k141_56_154, k141_20_33, k141_56_158, k141_56_63, k141_33_91, k141_36_13, k141_19_14

Subsystem: Butanoate metabolism